One subsystem of Lactobacillus perolens DSM 12744 (Tjmoutinho/Lactobacillus), a genome-scale metabolic model of Schleiferilactobacillus perolens DSM 12744: 10 reactions and 15 genes.
The model file names no subsystems; reactions are grouped by the subsystem or pathway that their identifiers have in BiGG, VMH, KEGG or MetaCyc, so a group may be only a fragment of its pathway.

1. (R)-Lactate:ferricytochrome-c 2-oxidoreductase, EC 1.1.2.4
   2 Cytochrome c3+ + D-Lactate <=> Pyruvate + 2 H+ + 2 Cytochrome c2+  (cytosol)
   Genes: 1423792_._3_._peg_._853

2. Pyruvate:oxygen 2-oxidoreductase (phosphorylating), EC 1.2.3.3
   O2 + Phosphate + Pyruvate + H+ => CO2 + H2O2 + Acetylphosphate  (cytosol)
   Genes: 1423792_._3_._peg_._1749 or 1423792_._3_._peg_._1912 or 1423792_._3_._peg_._427

3. diphosphate:acetate phosphotransferase, EC 2.7.2.12
   PPi + Acetate <=> Phosphate + Acetylphosphate  (cytosol)
   Genes: 1423792_._3_._peg_._72

4. (R)-Lactate:NAD+ oxidoreductase, EC 1.1.1.28
   NAD + D-Lactate <=> NADH + Pyruvate + H+  (cytosol)
   Genes: 1423792_._3_._peg_._853 or 1423792_._3_._peg_._853

5. (S)-Lactate:ferricytochrome-c 2-oxidoreductase, EC 1.1.2.3
   2 Cytochrome c3+ + L-Lactate <=> Pyruvate + 2 H+ + 2 Cytochrome c2+  (cytosol)
   Genes: 1423792_._3_._peg_._1073 or 1423792_._3_._peg_._1202 or 1423792_._3_._peg_._2115

6. Acetyl-CoA:formate C-acetyltransferase, EC 2.3.1.54
   Acetyl-CoA + Formate <=> CoA + Pyruvate  (cytosol)
   Genes: 1423792_._3_._peg_._1286 or 1423792_._3_._peg_._1285

7. oxaloacetate carboxy-lyase (pyruvate-forming), EC 1.1.1.38, 1.1.1.40, 4.1.1.112
   Oxaloacetate + H+ => CO2 + Pyruvate  (cytosol)
   Genes: 1423792_._3_._peg_._1225

8. (S)-malate:NAD+ oxidoreductase (decarboxylating), EC 1.1.1.38, 1.1.1.39
   NAD + L-Malate => NADH + CO2 + Pyruvate  (cytosol)
   Genes: 1423792_._3_._peg_._972

9. (S)-Malate:NADP+ oxidoreductase(oxaloacetate-decarboxylating), EC 1.1.1.40
   NADP + L-Malate => NADPH + CO2 + Pyruvate  (cytosol)
   Genes: 1423792_._3_._peg_._1844

10. (S)-lactate acetaldehyde-lyase (formate-forming), EC 4.1.2.36
   L-Lactate <=> Formate + Acetaldehyde  (cytosol)
   Genes: 1423792_._3_._peg_._197 or 1423792_._3_._peg_._2827

Genes: 1423792_._3_._peg_._1749, 1423792_._3_._peg_._1912, 1423792_._3_._peg_._427, 1423792_._3_._peg_._853, 1423792_._3_._peg_._1225, 1423792_._3_._peg_._1073, 1423792_._3_._peg_._1202, 1423792_._3_._peg_._2115, 1423792_._3_._peg_._972, 1423792_._3_._peg_._72, 1423792_._3_._peg_._1844, 1423792_._3_._peg_._197, 1423792_._3_._peg_._2827, 1423792_._3_._peg_._1286, 1423792_._3_._peg_._1285

Subsystem: Pyruvate metabolism